EromaleaeSJ2008 (maureencarey/paradigm): Lipid & Cell Wall Metabolism
Organism: an organism or community that the file does not name
3 reactions and 2 genes.
The model file names no subsystems; reactions are grouped by the subsystem or pathway that their identifiers have in BiGG, VMH, KEGG or MetaCyc, so a group may be only a fragment of its pathway.

- 3-hydroxy-geranyl diphsophate + Isopentenyl diphosphate -> 3-hydroxy-farnesyl diphosphate + Diphosphate in the cytoplasm. GRTT2, encoded by EROM_091910-t26_1-p1.
- 3-hydroxy-farnesyl diphosphate + Isopentenyl diphosphate -> 3-hydroxy-geranylgeranyl diphosphate + Diphosphate in the cytoplasm. FRTT2, encoded by EROM_091910-t26_1-p1.
- 2,3-O-phytanyl-sn-glycero-1-phospho-myo-inositol + UDP-N-acetyl-D-glucosamine -> N-Acetyl-D-glucosaminyl archaetidylinositol + H+ + UDP in the cytoplasm. AGAIAGT, encoded by EROM_090580-t26_1-p1.